Metabolite Repair in Achromobacter xylosoxidans
Subsystem of Achromobacter xylosoxidans GCA_001957065.1 (cristalzucsd/Achromobacter_xylosoxidans), a genome-scale metabolic model of Achromobacter xylosoxidans. It holds 8 reactions and 2 genes.
The model file names no subsystems; reactions are grouped by the subsystem or pathway that their identifiers have in BiGG, VMH, KEGG or MetaCyc, so a group may be only a fragment of its pathway.

1. NADH hydratase
   H2O + Nicotinamide adenine dinucleotide - reduced => (R)-NADHX  (cytoplasm)
   Genes: G_OMG92443__46__1

2. NADHX epimerase
   Adenosine 5'-(3-{5-[(2S)-5-carbamoyl-2-hydroxy-3,4-dihydropyridin-1-yl]-5-deoxy-?-D-ribofuranosyl} dihydrogen diphosphate) <=> (R)-NADHX  (cytoplasm)
   Genes: G_OMG93675__46__1

3. NADPH hydratase
   H2O + Nicotinamide adenine dinucleotide phosphate - reduced => (R)-NADPHX  (cytoplasm)
   Genes: G_OMG92443__46__1

4. NADPHX epimerase
   (R)-NADPHX <=> (S)-NADPHX  (cytoplasm)
   Genes: G_OMG93675__46__1

5. NADPHX dehydratase
   ADP + (S)-NADPHX => H+ + Phosphate + Nicotinamide adenine dinucleotide phosphate - reduced + AMP  (cytoplasm)
   Genes: G_OMG93675__46__1

6. NADPH hydratase
   H2O + Nicotinamide adenine dinucleotide phosphate - reduced => (S)-NADPHX  (cytoplasm)
   Genes: G_OMG92443__46__1

7. NADH hydratase
   H2O + Nicotinamide adenine dinucleotide - reduced => Adenosine 5'-(3-{5-[(2S)-5-carbamoyl-2-hydroxy-3,4-dihydropyridin-1-yl]-5-deoxy-?-D-ribofuranosyl} dihydrogen diphosphate)  (cytoplasm)
   Genes: G_OMG92443__46__1

8. NADHX dehydratase
   ADP + Adenosine 5'-(3-{5-[(2S)-5-carbamoyl-2-hydroxy-3,4-dihydropyridin-1-yl]-5-deoxy-?-D-ribofuranosyl} dihydrogen diphosphate) => H+ + Phosphate + Nicotinamide adenine dinucleotide - reduced + AMP  (cytoplasm)
   Genes: G_OMG93675__46__1

Genes: G_OMG92443__46__1, G_OMG93675__46__1